tropane alkaloids biosynthesis in an organism or community that the file does not name
Subsystem of C_beijerinckii_13821 (DriesClose/Validation-PaRMMoSaHN), a genome-scale metabolic model of an organism or community that the file does not name. It holds 13 reactions and 7 genes.

reaction | equation | compartment | EC | gene rule | PMID
Phenyllactate:NAD+ oxidoreductase | NAD + PLCT ⇌ H+ + NADH + Phenylpyruvate | cytosol | 1.1.1.110, 1.1.1.222 | EGBHEG_21415 | -
L-Phenylalanine:2-oxoglutarate aminotransferase | 2-Oxoglutarate + L-Phenylalanine ⇌ L-Glutamate + Phenylpyruvate | cytosol | 2.6.1.1, 2.6.1.57, 2.6.1.27 | EGBHEG_00200 or EGBHEG_09735 or EGBHEG_10665 | -
L-Tyrosine:2-oxoglutarate aminotransferase | 2-Oxoglutarate + L-Tyrosine ⇌ L-Glutamate + p-hydroxyphenylpyruvate | cytosol | 2.6.1.1 | EGBHEG_00200 or EGBHEG_09735 or EGBHEG_10665 | -
2-keto-4-methylthiobutyrate transamination | L-Glutamate + 4-methylthio 2-oxobutyrate ⇌ 2-Oxoglutarate + L-Methionine | cytosol | 2.6.1.57 | EGBHEG_09735 or EGBHEG_10665 | -
4-hydroxyphenyllactate:NAD+ oxidoreductase | NAD + HPL ⇌ H+ + NADH + p-hydroxyphenylpyruvate | cytosol | 1.1.1.110, 1.1.1.222 | EGBHEG_21415 | -
(R)-3-(4-hydroxyphenyl)lactate:NAD+ 2-oxidoreductase | NAD + (R)-3-(4-Hydroxyphenyl)lactate ⇌ H+ + NADH + p-hydroxyphenylpyruvate | cytosol | 1.1.1.110, 1.1.1.222 | EGBHEG_21415 | -
4-Hydroxyphenyllactate:NADP+ oxidoreductase | NADP + HPL ⇌ H+ + NADPH + p-hydroxyphenylpyruvate | cytosol | 1.1.1.110, 1.1.1.222 | EGBHEG_21415 | -
(R)-3-(4-hydroxyphenyl)lactate:NADP+ 2-oxidoreductase | NADP + (R)-3-(4-Hydroxyphenyl)lactate ⇌ H+ + NADPH + p-hydroxyphenylpyruvate | cytosol | 1.1.1.110, 1.1.1.222 | EGBHEG_21415 | -
Phenyllactate:NADP+ oxidoreductase | NADP + PLCT ⇌ H+ + NADPH + Phenylpyruvate | cytosol | 1.1.1.110, 1.1.1.222 | EGBHEG_21415 | -
L-arogenate:2-oxoglutarate aminotransferase | Oxaloacetate + Pretyrosine ⇌ L-Aspartate + Prephenate | cytosol | 2.6.1.78 | EGBHEG_00200 or EGBHEG_09735 or EGBHEG_10665 | -
Indolelactate:NAD+ oxidoreductase | NAD + Indolelactate ⇌ H+ + NADH + Indolepyruvate | cytosol | 1.1.1.110, 1.1.1.222 | EGBHEG_21415 | -
pseudotropine:NADP+ 3-oxidoreductase | NADP + Tropine ⇌ H+ + NADPH + Tropinone | cytosol | 1.1.1.206 | EGBHEG_13650 or EGBHEG_13680 or EGBHEG_18890 | -
pseudotropine:NADP+ 3-oxidoreductase | H+ + NADPH + Tropinone ⇌ NADP + Pseudotropine | cytosol | 1.1.1.206 | EGBHEG_13650 or EGBHEG_13680 or EGBHEG_18890 | -

Genes: EGBHEG_00200, EGBHEG_09735, EGBHEG_10665, EGBHEG_21415, EGBHEG_13650, EGBHEG_13680, EGBHEG_18890